One subsystem of AGORA2 Escherichia coli KTE135, a genome-scale metabolic model of Escherichia coli KTE135, version 2.01: 9 reactions and 10 genes.

- Fe2+ + Protoporphyrin -> 2 H+ + Protoheme in the cytosol. Ferrochelatase, Cytosol, encoded by A1YM_RS10625.
- Farnesyl diphosphate + H2O + Protoheme -> Heme O + Diphosphate in the cytosol. Heme O synthase (EC 2.5.1.-), encoded by A1YM_RS10855.
- L-Glutamate 1-semialdehyde <-> 5-Amino-4-oxopentanoate in the cytosol. glutamate-1-semialdehyde aminotransferase (EC 5.4.3.8), encoded by A1YM_RS12310.
- 2 5-Amino-4-oxopentanoate -> 2 H2O + H+ + Porphobilinogen in the cytosol. Porphobilinogen Synthase (EC 4.2.1.24), encoded by A1YM_RS11140.
- H2O + 4 Porphobilinogen -> Hydroxymethylbilane + 4 Ammonium in the cytosol. Hydroxymethylbilane Synthase (EC 2.5.1.61, 4.3.1.8), encoded by A1YM_RS15865.
- Hydroxymethylbilane -> H2O + Uroporphyrinogen III in the cytosol. Uroporphyrinogen-Iii Synthase (EC 4.2.1.75), encoded by A1YM_RS15870 or (A1YM_RS11300 or WP_001275861.1).
- 4 H+ + Uroporphyrinogen III -> 4 CO2 + Coproporphyrinogen III in the cytosol. Uroporphyrinogen Decarboxylase (Uroporphyrinogen Iii) (EC 4.1.1.37), encoded by A1YM_RS14875.
- Coproporphyrinogen III + 2 H+ + O2 -> 2 CO2 + 2 H2O + Protoporphyrinogen IX in the cytosol. Coproporphyrinogen Oxidase (O2 Required) (EC 1.3.3.3), encoded by A1YM_RS00765.
- UroporphyrinogenI + 4 H+ -> 4 CO2 + Coproporphyrinogen I in the cytosol. uroporphyrinogen decarboxylase (uroporphyrinogen I) (EC 4.1.1.37), encoded by A1YM_RS14875.

Genes: A1YM_RS00765, A1YM_RS10625, A1YM_RS12310, A1YM_RS10855, A1YM_RS15865, A1YM_RS11140, A1YM_RS15870, A1YM_RS11300, WP_001275861.1, A1YM_RS14875

Subsystem: Heme synthesis